One subsystem of Lactobacillus amylolyticus DSM 11664 (Tjmoutinho/Lactobacillus), a genome-scale metabolic model of Lactobacillus amylolyticus DSM 11664: 12 reactions and 9 genes.
The model file names no subsystems; reactions are grouped by the subsystem or pathway that their identifiers have in BiGG, VMH, KEGG or MetaCyc, so a group may be only a fragment of its pathway.

- CDPparatose <=> CDPtyvelose in the cytosol. CDP-3,6-dideoxy-D-glucose 2-epimerase (EC 5.1.3.10), encoded by 585524_._3_._peg_._1507.
- H2O + N-Acetyl-D-glucosamine 6-phosphate <=> Acetate + D-Glucosamine phosphate in the cytosol. N-Acetyl-D-glucosamine-6-phosphate amidohydrolase (EC 3.5.1.25), encoded by 585524_._3_._peg_._1310.
- H2O + D-Glucosamine phosphate => NH3 + D-fructose-6-phosphate in the cytosol. D-glucosamine-6-phosphate aminohydrolase (ketol isomerizing) (EC 3.5.99.6), encoded by 585524_._3_._peg_._909.
- D-Glucosamine1-phosphate <=> D-Glucosamine phosphate in the cytosol. D-Glucosamine 1-phosphate 1,6-phosphomutase (EC 5.4.2.10), encoded by 585524_._3_._peg_._1005.
- NADP + UDP-MurNAc <=> NADPH + H+ + UDP-N-acetylglucosamine enolpyruvate in the cytosol. UDP-N-acetylmuramate:NADP+ oxidoreductase (EC 1.1.1.158, 1.3.1.98), encoded by 585524_._3_._peg_._1012.
- UDP-N-acetylglucosamine + Phosphoenolpyruvate <=> Phosphate + UDP-N-acetylglucosamine enolpyruvate in the cytosol. Phosphoenolpyruvate:UDP-N-acetyl-D-glucosamine 1-carboxyvinyl-transferase (EC 2.5.1.7), encoded by 585524_._3_._peg_._806.
- Acetyl-CoA + D-Glucosamine1-phosphate => CoA + H+ + N-Acetyl-D-glucosamine1-phosphate in the cytosol. Acetyl-CoA:D-glucosamine-1-phosphate N-acetyltransferase (EC 2.3.1.157), encoded by 585524_._3_._peg_._816 and 585524_._3_._peg_._816.
- UTP + N-Acetyl-D-glucosamine1-phosphate <=> PPi + UDP-N-acetylglucosamine in the cytosol. UTP:N-acetyl-alpha-D-glucosamine-1-phosphate uridylyltransferase (EC 2.7.7.23), encoded by 585524_._3_._peg_._816 and 585524_._3_._peg_._816.
- H2O + UDP-N-acetylglucosamine => UDP + N-Acetyl-D-mannosamine in the cytosol. UDP-N-acetyl-D-glucosamine 2-epimerase (EC 3.2.1.183, 5.1.3.14), encoded by 585524_._3_._peg_._1507.
- UDP-N-acetylglucosamine <=> UDP-N-acetyl-D-galactosamine in the cytosol. UDP-N-acetyl-D-glucosamine 4-epimerase (EC 5.1.3.2, 5.1.3.7), encoded by 585524_._3_._peg_._398.
- UDP-N-acetylglucosamine <=> UDP-N-acetyl-D-mannosamine in the cytosol. UDP-N-acetyl-D-glucosamine 2-epimerase (EC 5.1.3.14), encoded by 585524_._3_._peg_._1507.
- ATP + D-Galacturonate <=> ADP + H+ + D-Galacturonate 1-phosphate in the cytosol. ATP:D-galacturonate 1-phosphotransferase (EC 2.7.1.44), encoded by 585524_._3_._peg_._1540.

Genes: 585524_._3_._peg_._1507, 585524_._3_._peg_._398, 585524_._3_._peg_._1310, 585524_._3_._peg_._909, 585524_._3_._peg_._1012, 585524_._3_._peg_._806, 585524_._3_._peg_._816, 585524_._3_._peg_._1540, 585524_._3_._peg_._1005

Subsystem: Amino sugar and nucleotide sugar metabolism